# Aminoacyl-tRNA biosynthesis - Sphingobium sp. YBL2
KEGG pathway syb00970
Organism: Sphingobium sp. YBL2 (Prokaryotes > Bacteria > Alphaproteobacteria > Sphingobium)
Projected from a reference pathway through KEGG orthologs, so not all of it need apply to this organism.
Only part of this genome's gene assignments is listed here.
Class: Genetic Information Processing > Translation

[Reactions]
- L-Tyrosine => L-Tyrosyl-tRNA(Tyr). ATP + L-Tyrosine + tRNA(Tyr) <=> AMP + Diphosphate + L-Tyrosyl-tRNA(Tyr) (R02918, EC 6.1.1.1). Catalysed by tyrosyl-tRNA synthetase: TZ53_16680.
- L-Alanine => L-Alanyl-tRNA. ATP + L-Alanine + tRNA(Ala) <=> AMP + Diphosphate + L-Alanyl-tRNA (R03038, EC 6.1.1.7). Catalysed by alanyl-tRNA synthetase: TZ53_18900.
- L-Arginine => L-Arginyl-tRNA(Arg). ATP + L-Arginine + tRNA(Arg) <=> AMP + Diphosphate + L-Arginyl-tRNA(Arg) (R03646, EC 6.1.1.19). Catalysed by arginyl-tRNA synthetase: TZ53_01035.
- L-Asparaginyl-tRNA(Asn) => L-Aspartyl-tRNA(Asn). L-Asparaginyl-tRNA(Asn) + L-Glutamate + Orthophosphate + ADP <=> L-Aspartyl-tRNA(Asn) + L-Glutamine + ATP + H2O (R04212, EC 6.3.5.6). Catalysed by aspartyl-tRNA(Asn)/glutamyl-tRNA(Gln) amidotransferase subunit A: gatA (TZ53_16940); aspartyl-tRNA(Asn)/glutamyl-tRNA(Gln) amidotransferase subunit B: gatB (TZ53_16945); aspartyl-tRNA(Asn)/glutamyl-tRNA(Gln) amidotransferase subunit C: TZ53_16935.
- L-Cysteine => L-Cysteinyl-tRNA(Cys). ATP + L-Cysteine + tRNA(Cys) <=> AMP + Diphosphate + L-Cysteinyl-tRNA(Cys) (R03650, EC 6.1.1.16). Catalysed by cysteinyl-tRNA synthetase: TZ53_02670.
- Glutaminyl-tRNA => L-Glutamyl-tRNA(Gln). Glutaminyl-tRNA + L-Glutamate + Orthophosphate + ADP <=> L-Glutamyl-tRNA(Gln) + L-Glutamine + ATP + H2O (R03905, EC 6.3.5.7). Catalysed by aspartyl-tRNA(Asn)/glutamyl-tRNA(Gln) amidotransferase subunit A: gatA; aspartyl-tRNA(Asn)/glutamyl-tRNA(Gln) amidotransferase subunit B: gatB; aspartyl-tRNA(Asn)/glutamyl-tRNA(Gln) amidotransferase subunit C: TZ53_16935.
- Glycine => Glycyl-tRNA(Gly). ATP + Glycine + tRNA(Gly) <=> AMP + Diphosphate + Glycyl-tRNA(Gly) (R03654, EC 6.1.1.14). Catalysed by glycyl-tRNA synthetase alpha chain: TZ53_19410; glycyl-tRNA synthetase beta chain: TZ53_19405.
- L-Histidine => L-Histidyl-tRNA(His). ATP + L-Histidine + tRNA(His) <=> AMP + Diphosphate + L-Histidyl-tRNA(His) (R03655, EC 6.1.1.21). Catalysed by histidyl-tRNA synthetase: TZ53_04805.
- L-Isoleucine => L-Isoleucyl-tRNA(Ile). ATP + L-Isoleucine + tRNA(Ile) <=> AMP + Diphosphate + L-Isoleucyl-tRNA(Ile) (R03656, EC 6.1.1.5). Catalysed by isoleucyl-tRNA synthetase: ileS (TZ53_20230).
- L-Leucine => L-Leucyl-tRNA. ATP + L-Leucine + tRNA(Leu) <=> AMP + Diphosphate + L-Leucyl-tRNA (R03657, EC 6.1.1.4). Catalysed by leucyl-tRNA synthetase: TZ53_04665.
- L-Lysine => L-Lysyl-tRNA. ATP + L-Lysine + tRNA(Lys) <=> AMP + Diphosphate + L-Lysyl-tRNA (R03658, EC 6.1.1.6). Catalysed by lysyl-tRNA synthetase, class I: lysK (TZ53_11530).
- L-Methionine => L-Methionyl-tRNA. ATP + L-Methionine + tRNA(Met) <=> AMP + Diphosphate + L-Methionyl-tRNA (R03659, EC 6.1.1.10). Catalysed by methionyl-tRNA synthetase: TZ53_18800.
- L-Methionyl-tRNA + 10-Formyltetrahydrofolate <=> Tetrahydrofolate + N-Formylmethionyl-tRNA (R03940, EC 2.1.2.9). Catalysed by methionyl-tRNA formyltransferase: TZ53_03730, TZ53_14745.
- L-Phenylalanine => L-Phenylalanyl-tRNA(Phe). ATP + L-Phenylalanine + tRNA(Phe) <=> AMP + Diphosphate + L-Phenylalanyl-tRNA(Phe) (R03660, EC 6.1.1.20). Catalysed by phenylalanyl-tRNA synthetase alpha chain: TZ53_10155; phenylalanyl-tRNA synthetase beta chain: TZ53_10150.
- L-Proline => L-Prolyl-tRNA(Pro). ATP + L-Proline + tRNA(Pro) <=> AMP + Diphosphate + L-Prolyl-tRNA(Pro) (R03661, EC 6.1.1.15). Catalysed by prolyl-tRNA synthetase: TZ53_18975.
- L-Serine => L-Seryl-tRNA(Ser). ATP + L-Serine + tRNA(Ser) <=> AMP + Diphosphate + L-Seryl-tRNA(Ser) (R03662, EC 6.1.1.11). Catalysed by seryl-tRNA synthetase: TZ53_20875.
- L-Threonine => L-Threonyl-tRNA(Thr). ATP + L-Threonine + tRNA(Thr) <=> AMP + Diphosphate + L-Threonyl-tRNA(Thr) (R03663, EC 6.1.1.3). Catalysed by threonyl-tRNA synthetase: TZ53_12985.
- L-Tryptophan => L-Tryptophanyl-tRNA(Trp). ATP + L-Tryptophan + tRNA(Trp) <=> AMP + Diphosphate + L-Tryptophanyl-tRNA(Trp) (R03664, EC 6.1.1.2). Catalysed by tryptophanyl-tRNA synthetase: TZ53_13555.
- L-Valine => L-Valyl-tRNA(Val). ATP + L-Valine + tRNA(Val) <=> AMP + Diphosphate + L-Valyl-tRNA(Val) (R03665, EC 6.1.1.9). Catalysed by valyl-tRNA synthetase: TZ53_14560.
- L-Aspartate => L-Aspartyl-tRNA(Asp). tRNA(Asp) + L-Aspartate + ATP <=> L-Aspartyl-tRNA(Asp) + Diphosphate + AMP (R05577, EC 6.1.1.12). Catalysed by aspartyl-tRNA synthetase: TZ53_02940.
- L-Glutamate => L-Glutamyl-tRNA(Glu). tRNA(Glu) + L-Glutamate + ATP <=> L-Glutamyl-tRNA(Glu) + Diphosphate + AMP (R05578, EC 6.1.1.17). Catalysed by glutamyl-tRNA synthetase: TZ53_10210, TZ53_15175.
- L-Serine => L-Seryl-tRNA(Sec). ATP + L-Serine + tRNA(Sec) <=> AMP + Diphosphate + L-Seryl-tRNA(Sec) (R08218, EC 6.1.1.11). Catalysed by seryl-tRNA synthetase: TZ53_20875.

[Other genes on the map]
- TZ53_13650: tRNA-Gln [K14223]
- TZ53_13990: tRNA-Trp [K14235]
